lipid remodeling, cold stress in an organism or community that the file does not name (part 3 of 3)
Subsystem of Model Exported from COBRA Toolbox (emilpaulitz/PCM), a genome-scale metabolic model of an organism or community that the file does not name. It holds 304 reactions and 2 genes.

- [FA0705] CoA 16:2(7Z,10Z) [(7Z,10Z)-Hexadecadienoyl-CoA] [chloroplastMembrane] + [GL0201] DG(18:2(9Z,12Z)_18:3(9Z,12Z,15Z)) [chloroplastMembrane] + 0.459252 prot_G00207 [chloroplast] -> Coenzyme A [chloroplast] + [GL0301] TG(16:2(7Z,10Z)_18:2(9Z,12Z)_18:3(9Z,12Z,15Z)) [plastoglobuli]. phytyl ester synthase (EC 2.3.1.-), encoded by ATZin9_1G50640.
- [FA0705] CoA 16:2(7Z,10Z) [(7Z,10Z)-Hexadecadienoyl-CoA] [chloroplastMembrane] + [GL0201] DG(18:2(9Z,12Z)_18:3(9Z,12Z,15Z)) [chloroplastMembrane] + 0.461399 prot_G00921 [chloroplast] -> Coenzyme A [chloroplast] + [GL0301] TG(16:2(7Z,10Z)_18:2(9Z,12Z)_18:3(9Z,12Z,15Z)) [plastoglobuli]. phytyl ester synthase (EC 2.3.1.-), encoded by ATZin9_3G35740.
- [FA0705] CoA 16:2(7Z,10Z) [(7Z,10Z)-Hexadecadienoyl-CoA] [chloroplastMembrane] + [GL0201] DG(18:3(9Z,12Z,15Z)/18:3(9Z,12Z,15Z)) [chloroplastMembrane] + 0.459252 prot_G00207 [chloroplast] -> Coenzyme A [chloroplast] + [GL0301] TG(16:2(7Z,10Z)_18:3(9Z,12Z,15Z)_18:3(9Z,12Z,15Z)) [plastoglobuli]. phytyl ester synthase (EC 2.3.1.-), encoded by ATZin9_1G50640.
- [FA0705] CoA 16:2(7Z,10Z) [(7Z,10Z)-Hexadecadienoyl-CoA] [chloroplastMembrane] + [GL0201] DG(18:3(9Z,12Z,15Z)/18:3(9Z,12Z,15Z)) [chloroplastMembrane] + 0.461399 prot_G00921 [chloroplast] -> Coenzyme A [chloroplast] + [GL0301] TG(16:2(7Z,10Z)_18:3(9Z,12Z,15Z)_18:3(9Z,12Z,15Z)) [plastoglobuli]. phytyl ester synthase (EC 2.3.1.-), encoded by ATZin9_3G35740.
- [FA0705] CoA 16:3(7Z,10Z,13Z) [(7Z,10Z,13Z)-Hexadecatrienoyl-CoA] [chloroplastMembrane] + [GL0201] DG(16:0/16:0) [chloroplastMembrane] + 0.459252 prot_G00207 [chloroplast] -> Coenzyme A [chloroplast] + [GL0301] TG(16:0/16:0/16:3(7Z,10Z,13Z)) [plastoglobuli]. phytyl ester synthase (EC 2.3.1.-), encoded by ATZin9_1G50640.
- [FA0705] CoA 16:3(7Z,10Z,13Z) [(7Z,10Z,13Z)-Hexadecatrienoyl-CoA] [chloroplastMembrane] + [GL0201] DG(16:0/16:0) [chloroplastMembrane] + 0.461399 prot_G00921 [chloroplast] -> Coenzyme A [chloroplast] + [GL0301] TG(16:0/16:0/16:3(7Z,10Z,13Z)) [plastoglobuli]. phytyl ester synthase (EC 2.3.1.-), encoded by ATZin9_3G35740.
- [FA0705] CoA 16:3(7Z,10Z,13Z) [(7Z,10Z,13Z)-Hexadecatrienoyl-CoA] [chloroplastMembrane] + [GL0201] DG(16:1(7Z)_16:0) [chloroplastMembrane] + 0.459252 prot_G00207 [chloroplast] -> Coenzyme A [chloroplast] + [GL0301] TG(16:1(7Z)/16:0/16:3(7Z,10Z,13Z)) [plastoglobuli]. phytyl ester synthase (EC 2.3.1.-), encoded by ATZin9_1G50640.
- [FA0705] CoA 16:3(7Z,10Z,13Z) [(7Z,10Z,13Z)-Hexadecatrienoyl-CoA] [chloroplastMembrane] + [GL0201] DG(16:1(7Z)_16:0) [chloroplastMembrane] + 0.461399 prot_G00921 [chloroplast] -> Coenzyme A [chloroplast] + [GL0301] TG(16:1(7Z)/16:0/16:3(7Z,10Z,13Z)) [plastoglobuli]. phytyl ester synthase (EC 2.3.1.-), encoded by ATZin9_3G35740.
- [FA0706] 16:0-acp [Hexadecanoyl-[acyl-carrier-protein]] [chloroplast] + [GL0201] DG(16:2(7Z,10Z)/16:2(7Z,10Z)) [chloroplastMembrane] + 0.459252 prot_G00207 [chloroplast] -> holo-[acyl-carrier-protein] [chloroplast] + [GL0301] TG(16:2(7Z,10Z)/16:2(7Z,10Z)/16:0) [plastoglobuli]. phytyl ester synthase (EC 2.3.1.-), encoded by ATZin9_1G50640.
- [FA0706] 16:0-acp [Hexadecanoyl-[acyl-carrier-protein]] [chloroplast] + [GL0201] DG(16:2(7Z,10Z)/16:2(7Z,10Z)) [chloroplastMembrane] + 0.461399 prot_G00921 [chloroplast] -> holo-[acyl-carrier-protein] [chloroplast] + [GL0301] TG(16:2(7Z,10Z)/16:2(7Z,10Z)/16:0) [plastoglobuli]. phytyl ester synthase (EC 2.3.1.-), encoded by ATZin9_3G35740.
- [FA0705] CoA 16:3(7Z,10Z,13Z) [(7Z,10Z,13Z)-Hexadecatrienoyl-CoA] [chloroplastMembrane] + [GL0201] DG(16:1(7Z)/16:1(7Z)) [chloroplastMembrane] + 0.459252 prot_G00207 [chloroplast] -> Coenzyme A [chloroplast] + [GL0301] TG(16:1(7Z)/16:1(7Z)/16:3(7Z,10Z,13Z)) [plastoglobuli]. phytyl ester synthase (EC 2.3.1.-), encoded by ATZin9_1G50640.
- [FA0705] CoA 16:3(7Z,10Z,13Z) [(7Z,10Z,13Z)-Hexadecatrienoyl-CoA] [chloroplastMembrane] + [GL0201] DG(16:1(7Z)/16:1(7Z)) [chloroplastMembrane] + 0.461399 prot_G00921 [chloroplast] -> Coenzyme A [chloroplast] + [GL0301] TG(16:1(7Z)/16:1(7Z)/16:3(7Z,10Z,13Z)) [plastoglobuli]. phytyl ester synthase (EC 2.3.1.-), encoded by ATZin9_3G35740.
- [FA0705] CoA 16:3(7Z,10Z,13Z) [(7Z,10Z,13Z)-Hexadecatrienoyl-CoA] [chloroplastMembrane] + [GL0201] DG(16:1(7Z)_16:2(7Z,10Z)) [chloroplastMembrane] + 0.459252 prot_G00207 [chloroplast] -> Coenzyme A [chloroplast] + [GL0301] TG(16:1(7Z)_16:2(7Z,10Z)_16:3(7Z,10Z,13Z)) [plastoglobuli]. phytyl ester synthase (EC 2.3.1.-), encoded by ATZin9_1G50640.
- [FA0705] CoA 16:3(7Z,10Z,13Z) [(7Z,10Z,13Z)-Hexadecatrienoyl-CoA] [chloroplastMembrane] + [GL0201] DG(16:1(7Z)_16:2(7Z,10Z)) [chloroplastMembrane] + 0.461399 prot_G00921 [chloroplast] -> Coenzyme A [chloroplast] + [GL0301] TG(16:1(7Z)_16:2(7Z,10Z)_16:3(7Z,10Z,13Z)) [plastoglobuli]. phytyl ester synthase (EC 2.3.1.-), encoded by ATZin9_3G35740.
- [FA0705] CoA 16:3(7Z,10Z,13Z) [(7Z,10Z,13Z)-Hexadecatrienoyl-CoA] [chloroplastMembrane] + [GL0201] DG(16:2(7Z,10Z)/16:2(7Z,10Z)) [chloroplastMembrane] + 0.459252 prot_G00207 [chloroplast] -> Coenzyme A [chloroplast] + [GL0301] TG(16:2(7Z,10Z)_16:2(7Z,10Z)_16:3(7Z,10Z,13Z)) [plastoglobuli]. phytyl ester synthase (EC 2.3.1.-), encoded by ATZin9_1G50640.
- [FA0705] CoA 16:3(7Z,10Z,13Z) [(7Z,10Z,13Z)-Hexadecatrienoyl-CoA] [chloroplastMembrane] + [GL0201] DG(16:2(7Z,10Z)/16:2(7Z,10Z)) [chloroplastMembrane] + 0.461399 prot_G00921 [chloroplast] -> Coenzyme A [chloroplast] + [GL0301] TG(16:2(7Z,10Z)_16:2(7Z,10Z)_16:3(7Z,10Z,13Z)) [plastoglobuli]. phytyl ester synthase (EC 2.3.1.-), encoded by ATZin9_3G35740.
- [FA0705] CoA 16:3(7Z,10Z,13Z) [(7Z,10Z,13Z)-Hexadecatrienoyl-CoA] [chloroplastMembrane] + [GL0201] DG(16:2(7Z,10Z)/16:3(7Z,10Z,13Z)) [chloroplastMembrane] + 0.459252 prot_G00207 [chloroplast] -> Coenzyme A [chloroplast] + [GL0301] TG(16:2(7Z,10Z)/16:3(7Z,10Z,13Z)/16:3(7Z,10Z,13Z)) [plastoglobuli]. phytyl ester synthase (EC 2.3.1.-), encoded by ATZin9_1G50640.
- [FA0705] CoA 16:3(7Z,10Z,13Z) [(7Z,10Z,13Z)-Hexadecatrienoyl-CoA] [chloroplastMembrane] + [GL0201] DG(16:2(7Z,10Z)/16:3(7Z,10Z,13Z)) [chloroplastMembrane] + 0.461399 prot_G00921 [chloroplast] -> Coenzyme A [chloroplast] + [GL0301] TG(16:2(7Z,10Z)/16:3(7Z,10Z,13Z)/16:3(7Z,10Z,13Z)) [plastoglobuli]. phytyl ester synthase (EC 2.3.1.-), encoded by ATZin9_3G35740.
- [FA0705] CoA 16:3(7Z,10Z,13Z) [(7Z,10Z,13Z)-Hexadecatrienoyl-CoA] [chloroplastMembrane] + [GL0201] DG(18:1(9Z)/16:0), prokaryotic [chloroplastMembrane] + 0.459252 prot_G00207 [chloroplast] -> Coenzyme A [chloroplast] + [GL0301] TG(18:1(9Z)/16:0/16:3(7Z,10Z,13Z)) [plastoglobuli]. phytyl ester synthase (EC 2.3.1.-), encoded by ATZin9_1G50640.
- [FA0705] CoA 16:3(7Z,10Z,13Z) [(7Z,10Z,13Z)-Hexadecatrienoyl-CoA] [chloroplastMembrane] + [GL0201] DG(18:1(9Z)/16:0), prokaryotic [chloroplastMembrane] + 0.461399 prot_G00921 [chloroplast] -> Coenzyme A [chloroplast] + [GL0301] TG(18:1(9Z)/16:0/16:3(7Z,10Z,13Z)) [plastoglobuli]. phytyl ester synthase (EC 2.3.1.-), encoded by ATZin9_3G35740.
- [FA0705] CoA 16:3(7Z,10Z,13Z) [(7Z,10Z,13Z)-Hexadecatrienoyl-CoA] [chloroplastMembrane] + [GL0201] DG(18:1(9Z)/16:1(7Z)), prokaryotic [chloroplastMembrane] + 0.459252 prot_G00207 [chloroplast] -> Coenzyme A [chloroplast] + [GL0301] TG(18:1(9Z)/16:1(7Z)/16:3(7Z,10Z,13Z)) [plastoglobuli]. phytyl ester synthase (EC 2.3.1.-), encoded by ATZin9_1G50640.
- [FA0705] CoA 16:3(7Z,10Z,13Z) [(7Z,10Z,13Z)-Hexadecatrienoyl-CoA] [chloroplastMembrane] + [GL0201] DG(18:1(9Z)/16:1(7Z)), prokaryotic [chloroplastMembrane] + 0.461399 prot_G00921 [chloroplast] -> Coenzyme A [chloroplast] + [GL0301] TG(18:1(9Z)/16:1(7Z)/16:3(7Z,10Z,13Z)) [plastoglobuli]. phytyl ester synthase (EC 2.3.1.-), encoded by ATZin9_3G35740.
- [FA0705] CoA 16:3(7Z,10Z,13Z) [(7Z,10Z,13Z)-Hexadecatrienoyl-CoA] [chloroplastMembrane] + [GL0201] DG(16:0/18:3(9Z,12Z,15Z)), eukaryotic [chloroplastMembrane] + 0.459252 prot_G00207 [chloroplast] -> Coenzyme A [chloroplast] + [GL0301] TG(16:0_16:3(7Z,10Z,13Z)_18:3(9Z,12Z,15Z)) [plastoglobuli]. phytyl ester synthase (EC 2.3.1.-), encoded by ATZin9_1G50640.
- [FA0705] CoA 16:3(7Z,10Z,13Z) [(7Z,10Z,13Z)-Hexadecatrienoyl-CoA] [chloroplastMembrane] + [GL0201] DG(16:0/18:3(9Z,12Z,15Z)), eukaryotic [chloroplastMembrane] + 0.461399 prot_G00921 [chloroplast] -> Coenzyme A [chloroplast] + [GL0301] TG(16:0_16:3(7Z,10Z,13Z)_18:3(9Z,12Z,15Z)) [plastoglobuli]. phytyl ester synthase (EC 2.3.1.-), encoded by ATZin9_3G35740.
- [FA0705] CoA 16:3(7Z,10Z,13Z) [(7Z,10Z,13Z)-Hexadecatrienoyl-CoA] [chloroplastMembrane] + [GL0201] DG(18:1(9Z)/16:2(7Z,10Z)), prokaryotic [chloroplastMembrane] + 0.459252 prot_G00207 [chloroplast] -> Coenzyme A [chloroplast] + [GL0301] TG(16:2(7Z,10Z)_16:3(7Z,10Z,13Z)_18:1(9Z)) [plastoglobuli]. phytyl ester synthase (EC 2.3.1.-), encoded by ATZin9_1G50640.
- [FA0705] CoA 16:3(7Z,10Z,13Z) [(7Z,10Z,13Z)-Hexadecatrienoyl-CoA] [chloroplastMembrane] + [GL0201] DG(18:1(9Z)/16:2(7Z,10Z)), prokaryotic [chloroplastMembrane] + 0.461399 prot_G00921 [chloroplast] -> Coenzyme A [chloroplast] + [GL0301] TG(16:2(7Z,10Z)_16:3(7Z,10Z,13Z)_18:1(9Z)) [plastoglobuli]. phytyl ester synthase (EC 2.3.1.-), encoded by ATZin9_3G35740.
- [FA0705] CoA 16:3(7Z,10Z,13Z) [(7Z,10Z,13Z)-Hexadecatrienoyl-CoA] [chloroplastMembrane] + [GL0201] DG(18:2(9Z,12Z)/16:1(7Z)), prokaryotic [chloroplastMembrane] + 0.459252 prot_G00207 [chloroplast] -> Coenzyme A [chloroplast] + [GL0301] TG(16:1(7Z)_16:3(7Z,10Z,13Z)_18:2(9Z,12Z)) [plastoglobuli]. phytyl ester synthase (EC 2.3.1.-), encoded by ATZin9_1G50640.
- [FA0705] CoA 16:3(7Z,10Z,13Z) [(7Z,10Z,13Z)-Hexadecatrienoyl-CoA] [chloroplastMembrane] + [GL0201] DG(18:2(9Z,12Z)/16:1(7Z)), prokaryotic [chloroplastMembrane] + 0.461399 prot_G00921 [chloroplast] -> Coenzyme A [chloroplast] + [GL0301] TG(16:1(7Z)_16:3(7Z,10Z,13Z)_18:2(9Z,12Z)) [plastoglobuli]. phytyl ester synthase (EC 2.3.1.-), encoded by ATZin9_3G35740.
- [FA0705] CoA 16:3(7Z,10Z,13Z) [(7Z,10Z,13Z)-Hexadecatrienoyl-CoA] [chloroplastMembrane] + [GL0201] DG(18:2(9Z,12Z)/16:2(7Z,10Z)), prokaryotic [chloroplastMembrane] + 0.459252 prot_G00207 [chloroplast] -> Coenzyme A [chloroplast] + [GL0301] TG(16:2(7Z,10Z)_16:3(7Z,10Z,13Z)_18:2(9Z,12Z)) [plastoglobuli]. phytyl ester synthase (EC 2.3.1.-), encoded by ATZin9_1G50640.
- [FA0705] CoA 16:3(7Z,10Z,13Z) [(7Z,10Z,13Z)-Hexadecatrienoyl-CoA] [chloroplastMembrane] + [GL0201] DG(18:2(9Z,12Z)/16:2(7Z,10Z)), prokaryotic [chloroplastMembrane] + 0.461399 prot_G00921 [chloroplast] -> Coenzyme A [chloroplast] + [GL0301] TG(16:2(7Z,10Z)_16:3(7Z,10Z,13Z)_18:2(9Z,12Z)) [plastoglobuli]. phytyl ester synthase (EC 2.3.1.-), encoded by ATZin9_3G35740.
- [FA0706] 16:0-acp [Hexadecanoyl-[acyl-carrier-protein]] [chloroplast] + [GL0201] DG(16:2(7Z,10Z)/16:3(7Z,10Z,13Z)) [chloroplastMembrane] + 0.459252 prot_G00207 [chloroplast] -> holo-[acyl-carrier-protein] [chloroplast] + [GL0301] TG(16:2(7Z,10Z)/16:3(7Z,10Z,13Z)/16:0) [plastoglobuli]. phytyl ester synthase (EC 2.3.1.-), encoded by ATZin9_1G50640.
- [FA0706] 16:0-acp [Hexadecanoyl-[acyl-carrier-protein]] [chloroplast] + [GL0201] DG(16:2(7Z,10Z)/16:3(7Z,10Z,13Z)) [chloroplastMembrane] + 0.461399 prot_G00921 [chloroplast] -> holo-[acyl-carrier-protein] [chloroplast] + [GL0301] TG(16:2(7Z,10Z)/16:3(7Z,10Z,13Z)/16:0) [plastoglobuli]. phytyl ester synthase (EC 2.3.1.-), encoded by ATZin9_3G35740.
- [FA0705] CoA 16:3(7Z,10Z,13Z) [(7Z,10Z,13Z)-Hexadecatrienoyl-CoA] [chloroplastMembrane] + [GL0201] DG(18:2(9Z,12Z)/16:3(7Z,10Z,13Z)), prokaryotic [chloroplastMembrane] + 0.459252 prot_G00207 [chloroplast] -> Coenzyme A [chloroplast] + [GL0301] TG(18:2(9Z,12Z)/16:3(7Z,10Z,13Z)/16:3(7Z,10Z,13Z)) [plastoglobuli]. phytyl ester synthase (EC 2.3.1.-), encoded by ATZin9_1G50640.
- [FA0705] CoA 16:3(7Z,10Z,13Z) [(7Z,10Z,13Z)-Hexadecatrienoyl-CoA] [chloroplastMembrane] + [GL0201] DG(18:2(9Z,12Z)/16:3(7Z,10Z,13Z)), prokaryotic [chloroplastMembrane] + 0.461399 prot_G00921 [chloroplast] -> Coenzyme A [chloroplast] + [GL0301] TG(18:2(9Z,12Z)/16:3(7Z,10Z,13Z)/16:3(7Z,10Z,13Z)) [plastoglobuli]. phytyl ester synthase (EC 2.3.1.-), encoded by ATZin9_3G35740.
- [FA0705] CoA 16:3(7Z,10Z,13Z) [(7Z,10Z,13Z)-Hexadecatrienoyl-CoA] [chloroplastMembrane] + [GL0201] DG(18:3(9Z,12Z,15Z)/16:2(7Z,10Z)), prokaryotic [chloroplastMembrane] + 0.459252 prot_G00207 [chloroplast] -> Coenzyme A [chloroplast] + [GL0301] TG(16:2(7Z,10Z)_16:3(7Z,10Z,13Z)_18:3(9Z,12Z,15Z)) [plastoglobuli]. phytyl ester synthase (EC 2.3.1.-), encoded by ATZin9_1G50640.
- [FA0705] CoA 16:3(7Z,10Z,13Z) [(7Z,10Z,13Z)-Hexadecatrienoyl-CoA] [chloroplastMembrane] + [GL0201] DG(18:3(9Z,12Z,15Z)/16:2(7Z,10Z)), prokaryotic [chloroplastMembrane] + 0.461399 prot_G00921 [chloroplast] -> Coenzyme A [chloroplast] + [GL0301] TG(16:2(7Z,10Z)_16:3(7Z,10Z,13Z)_18:3(9Z,12Z,15Z)) [plastoglobuli]. phytyl ester synthase (EC 2.3.1.-), encoded by ATZin9_3G35740.
- [FA0705] CoA 16:3(7Z,10Z,13Z) [(7Z,10Z,13Z)-Hexadecatrienoyl-CoA] [chloroplastMembrane] + [GL0201] DG(18:3(9Z,12Z,15Z)/16:3(7Z,10Z,13Z)), prokaryotic [chloroplastMembrane] + 0.459252 prot_G00207 [chloroplast] -> Coenzyme A [chloroplast] + [GL0301] TG(18:3(9Z,12Z,15Z)/16:3(7Z,10Z,13Z)/16:3(7Z,10Z,13Z)) [plastoglobuli]. phytyl ester synthase (EC 2.3.1.-), encoded by ATZin9_1G50640.
- [FA0705] CoA 16:3(7Z,10Z,13Z) [(7Z,10Z,13Z)-Hexadecatrienoyl-CoA] [chloroplastMembrane] + [GL0201] DG(18:3(9Z,12Z,15Z)/16:3(7Z,10Z,13Z)), prokaryotic [chloroplastMembrane] + 0.461399 prot_G00921 [chloroplast] -> Coenzyme A [chloroplast] + [GL0301] TG(18:3(9Z,12Z,15Z)/16:3(7Z,10Z,13Z)/16:3(7Z,10Z,13Z)) [plastoglobuli]. phytyl ester synthase (EC 2.3.1.-), encoded by ATZin9_3G35740.
- [FA0705] CoA 16:3(7Z,10Z,13Z) [(7Z,10Z,13Z)-Hexadecatrienoyl-CoA] [chloroplastMembrane] + [GL0201] DG(18:1(9Z)_18:2(9Z,12Z)) [chloroplastMembrane] + 0.459252 prot_G00207 [chloroplast] -> Coenzyme A [chloroplast] + [GL0301] TG(16:3(7Z,10Z,13Z)_18:1(9Z)_18:2(9Z,12Z)) [plastoglobuli]. phytyl ester synthase (EC 2.3.1.-), encoded by ATZin9_1G50640.
- [FA0705] CoA 16:3(7Z,10Z,13Z) [(7Z,10Z,13Z)-Hexadecatrienoyl-CoA] [chloroplastMembrane] + [GL0201] DG(18:1(9Z)_18:2(9Z,12Z)) [chloroplastMembrane] + 0.461399 prot_G00921 [chloroplast] -> Coenzyme A [chloroplast] + [GL0301] TG(16:3(7Z,10Z,13Z)_18:1(9Z)_18:2(9Z,12Z)) [plastoglobuli]. phytyl ester synthase (EC 2.3.1.-), encoded by ATZin9_3G35740.
- [FA0705] CoA 16:3(7Z,10Z,13Z) [(7Z,10Z,13Z)-Hexadecatrienoyl-CoA] [chloroplastMembrane] + [GL0201] DG(18:2(9Z,12Z)/18:2(9Z,12Z)) [chloroplastMembrane] + 0.459252 prot_G00207 [chloroplast] -> Coenzyme A [chloroplast] + [GL0301] TG(16:3(7Z,10Z,13Z)_18:2(9Z,12Z)_18:2(9Z,12Z)) [plastoglobuli]. phytyl ester synthase (EC 2.3.1.-), encoded by ATZin9_1G50640.
- [FA0705] CoA 16:3(7Z,10Z,13Z) [(7Z,10Z,13Z)-Hexadecatrienoyl-CoA] [chloroplastMembrane] + [GL0201] DG(18:2(9Z,12Z)/18:2(9Z,12Z)) [chloroplastMembrane] + 0.461399 prot_G00921 [chloroplast] -> Coenzyme A [chloroplast] + [GL0301] TG(16:3(7Z,10Z,13Z)_18:2(9Z,12Z)_18:2(9Z,12Z)) [plastoglobuli]. phytyl ester synthase (EC 2.3.1.-), encoded by ATZin9_3G35740.
- [FA0705] CoA 16:3(7Z,10Z,13Z) [(7Z,10Z,13Z)-Hexadecatrienoyl-CoA] [chloroplastMembrane] + [GL0201] DG(18:2(9Z,12Z)_18:3(9Z,12Z,15Z)) [chloroplastMembrane] + 0.459252 prot_G00207 [chloroplast] -> Coenzyme A [chloroplast] + [GL0301] TG(16:3(7Z,10Z,13Z)_18:2(9Z,12Z)_18:3(9Z,12Z,15Z)) [plastoglobuli]. phytyl ester synthase (EC 2.3.1.-), encoded by ATZin9_1G50640.
- [FA0705] CoA 16:3(7Z,10Z,13Z) [(7Z,10Z,13Z)-Hexadecatrienoyl-CoA] [chloroplastMembrane] + [GL0201] DG(18:2(9Z,12Z)_18:3(9Z,12Z,15Z)) [chloroplastMembrane] + 0.461399 prot_G00921 [chloroplast] -> Coenzyme A [chloroplast] + [GL0301] TG(16:3(7Z,10Z,13Z)_18:2(9Z,12Z)_18:3(9Z,12Z,15Z)) [plastoglobuli]. phytyl ester synthase (EC 2.3.1.-), encoded by ATZin9_3G35740.
- [FA0705] CoA 16:3(7Z,10Z,13Z) [(7Z,10Z,13Z)-Hexadecatrienoyl-CoA] [chloroplastMembrane] + [GL0201] DG(18:3(9Z,12Z,15Z)/18:3(9Z,12Z,15Z)) [chloroplastMembrane] + 0.459252 prot_G00207 [chloroplast] -> Coenzyme A [chloroplast] + [GL0301] TG(16:3(7Z,10Z,13Z)_18:3(9Z,12Z,15Z)_18:3(9Z,12Z,15Z)) [plastoglobuli]. phytyl ester synthase (EC 2.3.1.-), encoded by ATZin9_1G50640.
- [FA0705] CoA 16:3(7Z,10Z,13Z) [(7Z,10Z,13Z)-Hexadecatrienoyl-CoA] [chloroplastMembrane] + [GL0201] DG(18:3(9Z,12Z,15Z)/18:3(9Z,12Z,15Z)) [chloroplastMembrane] + 0.461399 prot_G00921 [chloroplast] -> Coenzyme A [chloroplast] + [GL0301] TG(16:3(7Z,10Z,13Z)_18:3(9Z,12Z,15Z)_18:3(9Z,12Z,15Z)) [plastoglobuli]. phytyl ester synthase (EC 2.3.1.-), encoded by ATZin9_3G35740.
- [FA0706] 18:0-acp [Stearoyl-(acyl-carrier-protein)] [chloroplast] + [GL0201] DG(16:0/16:0) [chloroplastMembrane] + 0.459252 prot_G00207 [chloroplast] -> holo-[acyl-carrier-protein] [chloroplast] + [GL0301] TG(16:0/16:0/18:0) [plastoglobuli]. phytyl ester synthase (EC 2.3.1.-), encoded by ATZin9_1G50640.
- [FA0706] 18:0-acp [Stearoyl-(acyl-carrier-protein)] [chloroplast] + [GL0201] DG(16:0/16:0) [chloroplastMembrane] + 0.461399 prot_G00921 [chloroplast] -> holo-[acyl-carrier-protein] [chloroplast] + [GL0301] TG(16:0/16:0/18:0) [plastoglobuli]. phytyl ester synthase (EC 2.3.1.-), encoded by ATZin9_3G35740.
- [FA0706] 18:0-acp [Stearoyl-(acyl-carrier-protein)] [chloroplast] + [GL0201] DG(16:1(7Z)_16:0) [chloroplastMembrane] + 0.459252 prot_G00207 [chloroplast] -> holo-[acyl-carrier-protein] [chloroplast] + [GL0301] TG(16:1(7Z)/16:0/18:0) [plastoglobuli]. phytyl ester synthase (EC 2.3.1.-), encoded by ATZin9_1G50640.
- [FA0706] 18:0-acp [Stearoyl-(acyl-carrier-protein)] [chloroplast] + [GL0201] DG(16:1(7Z)_16:0) [chloroplastMembrane] + 0.461399 prot_G00921 [chloroplast] -> holo-[acyl-carrier-protein] [chloroplast] + [GL0301] TG(16:1(7Z)/16:0/18:0) [plastoglobuli]. phytyl ester synthase (EC 2.3.1.-), encoded by ATZin9_3G35740.
- [FA0706] 18:0-acp [Stearoyl-(acyl-carrier-protein)] [chloroplast] + [GL0201] DG(16:1(7Z)/16:1(7Z)) [chloroplastMembrane] + 0.459252 prot_G00207 [chloroplast] -> holo-[acyl-carrier-protein] [chloroplast] + [GL0301] TG(16:1(7Z)/16:1(7Z)/18:0) [plastoglobuli]. phytyl ester synthase (EC 2.3.1.-), encoded by ATZin9_1G50640.
- [FA0706] 18:0-acp [Stearoyl-(acyl-carrier-protein)] [chloroplast] + [GL0201] DG(16:1(7Z)/16:1(7Z)) [chloroplastMembrane] + 0.461399 prot_G00921 [chloroplast] -> holo-[acyl-carrier-protein] [chloroplast] + [GL0301] TG(16:1(7Z)/16:1(7Z)/18:0) [plastoglobuli]. phytyl ester synthase (EC 2.3.1.-), encoded by ATZin9_3G35740.
- [FA0706] 16:0-acp [Hexadecanoyl-[acyl-carrier-protein]] [chloroplast] + [GL0201] DG(18:1(9Z)/16:0), prokaryotic [chloroplastMembrane] + 0.459252 prot_G00207 [chloroplast] -> holo-[acyl-carrier-protein] [chloroplast] + [GL0301] TG(16:0_16:0_18:1(9Z)) [plastoglobuli]. phytyl ester synthase (EC 2.3.1.-), encoded by ATZin9_1G50640.
- [FA0706] 16:0-acp [Hexadecanoyl-[acyl-carrier-protein]] [chloroplast] + [GL0201] DG(18:1(9Z)/16:0), prokaryotic [chloroplastMembrane] + 0.461399 prot_G00921 [chloroplast] -> holo-[acyl-carrier-protein] [chloroplast] + [GL0301] TG(16:0_16:0_18:1(9Z)) [plastoglobuli]. phytyl ester synthase (EC 2.3.1.-), encoded by ATZin9_3G35740.
- [FA0706] 18:0-acp [Stearoyl-(acyl-carrier-protein)] [chloroplast] + [GL0201] DG(16:1(7Z)_16:2(7Z,10Z)) [chloroplastMembrane] + 0.459252 prot_G00207 [chloroplast] -> holo-[acyl-carrier-protein] [chloroplast] + [GL0301] TG(16:1(7Z)/16:2(7Z,10Z)/18:0) [plastoglobuli]. phytyl ester synthase (EC 2.3.1.-), encoded by ATZin9_1G50640.
- [FA0706] 18:0-acp [Stearoyl-(acyl-carrier-protein)] [chloroplast] + [GL0201] DG(16:1(7Z)_16:2(7Z,10Z)) [chloroplastMembrane] + 0.461399 prot_G00921 [chloroplast] -> holo-[acyl-carrier-protein] [chloroplast] + [GL0301] TG(16:1(7Z)/16:2(7Z,10Z)/18:0) [plastoglobuli]. phytyl ester synthase (EC 2.3.1.-), encoded by ATZin9_3G35740.
- [FA0706] 18:0-acp [Stearoyl-(acyl-carrier-protein)] [chloroplast] + [GL0201] DG(16:2(7Z,10Z)/16:2(7Z,10Z)) [chloroplastMembrane] + 0.459252 prot_G00207 [chloroplast] -> holo-[acyl-carrier-protein] [chloroplast] + [GL0301] TG(16:2(7Z,10Z)/16:2(7Z,10Z)/18:0) [plastoglobuli]. phytyl ester synthase (EC 2.3.1.-), encoded by ATZin9_1G50640.
- [FA0706] 18:0-acp [Stearoyl-(acyl-carrier-protein)] [chloroplast] + [GL0201] DG(16:2(7Z,10Z)/16:2(7Z,10Z)) [chloroplastMembrane] + 0.461399 prot_G00921 [chloroplast] -> holo-[acyl-carrier-protein] [chloroplast] + [GL0301] TG(16:2(7Z,10Z)/16:2(7Z,10Z)/18:0) [plastoglobuli]. phytyl ester synthase (EC 2.3.1.-), encoded by ATZin9_3G35740.
- [FA0706] 18:0-acp [Stearoyl-(acyl-carrier-protein)] [chloroplast] + [GL0201] DG(16:2(7Z,10Z)/16:3(7Z,10Z,13Z)) [chloroplastMembrane] + 0.459252 prot_G00207 [chloroplast] -> holo-[acyl-carrier-protein] [chloroplast] + [GL0301] TG(16:2(7Z,10Z)/16:3(7Z,10Z,13Z)/18:0) [plastoglobuli]. phytyl ester synthase (EC 2.3.1.-), encoded by ATZin9_1G50640.
- [FA0706] 18:0-acp [Stearoyl-(acyl-carrier-protein)] [chloroplast] + [GL0201] DG(16:2(7Z,10Z)/16:3(7Z,10Z,13Z)) [chloroplastMembrane] + 0.461399 prot_G00921 [chloroplast] -> holo-[acyl-carrier-protein] [chloroplast] + [GL0301] TG(16:2(7Z,10Z)/16:3(7Z,10Z,13Z)/18:0) [plastoglobuli]. phytyl ester synthase (EC 2.3.1.-), encoded by ATZin9_3G35740.
- [FA0706] 18:0-acp [Stearoyl-(acyl-carrier-protein)] [chloroplast] + [GL0201] DG(18:1(9Z)/16:0), prokaryotic [chloroplastMembrane] + 0.459252 prot_G00207 [chloroplast] -> holo-[acyl-carrier-protein] [chloroplast] + [GL0301] TG(18:1(9Z)/16:0/18:0) [plastoglobuli]. phytyl ester synthase (EC 2.3.1.-), encoded by ATZin9_1G50640.
- [FA0706] 18:0-acp [Stearoyl-(acyl-carrier-protein)] [chloroplast] + [GL0201] DG(18:1(9Z)/16:0), prokaryotic [chloroplastMembrane] + 0.461399 prot_G00921 [chloroplast] -> holo-[acyl-carrier-protein] [chloroplast] + [GL0301] TG(18:1(9Z)/16:0/18:0) [plastoglobuli]. phytyl ester synthase (EC 2.3.1.-), encoded by ATZin9_3G35740.
- [FA0706] 18:0-acp [Stearoyl-(acyl-carrier-protein)] [chloroplast] + [GL0201] DG(18:1(9Z)/16:1(7Z)), prokaryotic [chloroplastMembrane] + 0.459252 prot_G00207 [chloroplast] -> holo-[acyl-carrier-protein] [chloroplast] + [GL0301] TG(18:1(9Z)/16:1(7Z)/18:0) [plastoglobuli]. phytyl ester synthase (EC 2.3.1.-), encoded by ATZin9_1G50640.
- [FA0706] 18:0-acp [Stearoyl-(acyl-carrier-protein)] [chloroplast] + [GL0201] DG(18:1(9Z)/16:1(7Z)), prokaryotic [chloroplastMembrane] + 0.461399 prot_G00921 [chloroplast] -> holo-[acyl-carrier-protein] [chloroplast] + [GL0301] TG(18:1(9Z)/16:1(7Z)/18:0) [plastoglobuli]. phytyl ester synthase (EC 2.3.1.-), encoded by ATZin9_3G35740.
- [FA0706] 18:0-acp [Stearoyl-(acyl-carrier-protein)] [chloroplast] + [GL0201] DG(16:0/18:3(9Z,12Z,15Z)), eukaryotic [chloroplastMembrane] + 0.459252 prot_G00207 [chloroplast] -> holo-[acyl-carrier-protein] [chloroplast] + [GL0301] TG(16:0/18:3(9Z,12Z,15Z)/18:0) [plastoglobuli]. phytyl ester synthase (EC 2.3.1.-), encoded by ATZin9_1G50640.
- [FA0706] 18:0-acp [Stearoyl-(acyl-carrier-protein)] [chloroplast] + [GL0201] DG(16:0/18:3(9Z,12Z,15Z)), eukaryotic [chloroplastMembrane] + 0.461399 prot_G00921 [chloroplast] -> holo-[acyl-carrier-protein] [chloroplast] + [GL0301] TG(16:0/18:3(9Z,12Z,15Z)/18:0) [plastoglobuli]. phytyl ester synthase (EC 2.3.1.-), encoded by ATZin9_3G35740.
- [FA0706] 18:0-acp [Stearoyl-(acyl-carrier-protein)] [chloroplast] + [GL0201] DG(18:1(9Z)/16:2(7Z,10Z)), prokaryotic [chloroplastMembrane] + 0.459252 prot_G00207 [chloroplast] -> holo-[acyl-carrier-protein] [chloroplast] + [GL0301] TG(18:1(9Z)/16:2(7Z,10Z)/18:0) [plastoglobuli]. phytyl ester synthase (EC 2.3.1.-), encoded by ATZin9_1G50640.
- [FA0706] 18:0-acp [Stearoyl-(acyl-carrier-protein)] [chloroplast] + [GL0201] DG(18:1(9Z)/16:2(7Z,10Z)), prokaryotic [chloroplastMembrane] + 0.461399 prot_G00921 [chloroplast] -> holo-[acyl-carrier-protein] [chloroplast] + [GL0301] TG(18:1(9Z)/16:2(7Z,10Z)/18:0) [plastoglobuli]. phytyl ester synthase (EC 2.3.1.-), encoded by ATZin9_3G35740.
- [FA0706] 18:0-acp [Stearoyl-(acyl-carrier-protein)] [chloroplast] + [GL0201] DG(18:2(9Z,12Z)/16:1(7Z)), prokaryotic [chloroplastMembrane] + 0.459252 prot_G00207 [chloroplast] -> holo-[acyl-carrier-protein] [chloroplast] + [GL0301] TG(18:2(9Z,12Z)/16:1(7Z)/18:0) [plastoglobuli]. phytyl ester synthase (EC 2.3.1.-), encoded by ATZin9_1G50640.
- [FA0706] 18:0-acp [Stearoyl-(acyl-carrier-protein)] [chloroplast] + [GL0201] DG(18:2(9Z,12Z)/16:1(7Z)), prokaryotic [chloroplastMembrane] + 0.461399 prot_G00921 [chloroplast] -> holo-[acyl-carrier-protein] [chloroplast] + [GL0301] TG(18:2(9Z,12Z)/16:1(7Z)/18:0) [plastoglobuli]. phytyl ester synthase (EC 2.3.1.-), encoded by ATZin9_3G35740.
- [FA0706] 18:0-acp [Stearoyl-(acyl-carrier-protein)] [chloroplast] + [GL0201] DG(18:2(9Z,12Z)/16:2(7Z,10Z)), prokaryotic [chloroplastMembrane] + 0.459252 prot_G00207 [chloroplast] -> holo-[acyl-carrier-protein] [chloroplast] + [GL0301] TG(18:2(9Z,12Z)/16:2(7Z,10Z)/18:0) [plastoglobuli]. phytyl ester synthase (EC 2.3.1.-), encoded by ATZin9_1G50640.
- [FA0706] 18:0-acp [Stearoyl-(acyl-carrier-protein)] [chloroplast] + [GL0201] DG(18:2(9Z,12Z)/16:2(7Z,10Z)), prokaryotic [chloroplastMembrane] + 0.461399 prot_G00921 [chloroplast] -> holo-[acyl-carrier-protein] [chloroplast] + [GL0301] TG(18:2(9Z,12Z)/16:2(7Z,10Z)/18:0) [plastoglobuli]. phytyl ester synthase (EC 2.3.1.-), encoded by ATZin9_3G35740.
- [FA0706] 18:0-acp [Stearoyl-(acyl-carrier-protein)] [chloroplast] + [GL0201] DG(18:2(9Z,12Z)/16:3(7Z,10Z,13Z)), prokaryotic [chloroplastMembrane] + 0.459252 prot_G00207 [chloroplast] -> holo-[acyl-carrier-protein] [chloroplast] + [GL0301] TG(18:2(9Z,12Z)/16:3(7Z,10Z,13Z)/18:0) [plastoglobuli]. phytyl ester synthase (EC 2.3.1.-), encoded by ATZin9_1G50640.
- [FA0706] 18:0-acp [Stearoyl-(acyl-carrier-protein)] [chloroplast] + [GL0201] DG(18:2(9Z,12Z)/16:3(7Z,10Z,13Z)), prokaryotic [chloroplastMembrane] + 0.461399 prot_G00921 [chloroplast] -> holo-[acyl-carrier-protein] [chloroplast] + [GL0301] TG(18:2(9Z,12Z)/16:3(7Z,10Z,13Z)/18:0) [plastoglobuli]. phytyl ester synthase (EC 2.3.1.-), encoded by ATZin9_3G35740.
- [FA0706] 16:0-acp [Hexadecanoyl-[acyl-carrier-protein]] [chloroplast] + [GL0201] DG(18:1(9Z)/16:1(7Z)), prokaryotic [chloroplastMembrane] + 0.459252 prot_G00207 [chloroplast] -> holo-[acyl-carrier-protein] [chloroplast] + [GL0301] TG(16:0_16:1(7Z)_18:1(9Z)) [plastoglobuli]. phytyl ester synthase (EC 2.3.1.-), encoded by ATZin9_1G50640.
- [FA0706] 16:0-acp [Hexadecanoyl-[acyl-carrier-protein]] [chloroplast] + [GL0201] DG(18:1(9Z)/16:1(7Z)), prokaryotic [chloroplastMembrane] + 0.461399 prot_G00921 [chloroplast] -> holo-[acyl-carrier-protein] [chloroplast] + [GL0301] TG(16:0_16:1(7Z)_18:1(9Z)) [plastoglobuli]. phytyl ester synthase (EC 2.3.1.-), encoded by ATZin9_3G35740.
- [FA0706] 18:0-acp [Stearoyl-(acyl-carrier-protein)] [chloroplast] + [GL0201] DG(18:3(9Z,12Z,15Z)/16:2(7Z,10Z)), prokaryotic [chloroplastMembrane] + 0.459252 prot_G00207 [chloroplast] -> holo-[acyl-carrier-protein] [chloroplast] + [GL0301] TG(18:3(9Z,12Z,15Z)/16:2(7Z,10Z)/18:0) [plastoglobuli]. phytyl ester synthase (EC 2.3.1.-), encoded by ATZin9_1G50640.
- [FA0706] 18:0-acp [Stearoyl-(acyl-carrier-protein)] [chloroplast] + [GL0201] DG(18:3(9Z,12Z,15Z)/16:2(7Z,10Z)), prokaryotic [chloroplastMembrane] + 0.461399 prot_G00921 [chloroplast] -> holo-[acyl-carrier-protein] [chloroplast] + [GL0301] TG(18:3(9Z,12Z,15Z)/16:2(7Z,10Z)/18:0) [plastoglobuli]. phytyl ester synthase (EC 2.3.1.-), encoded by ATZin9_3G35740.
- [FA0706] 18:0-acp [Stearoyl-(acyl-carrier-protein)] [chloroplast] + [GL0201] DG(18:3(9Z,12Z,15Z)/16:3(7Z,10Z,13Z)), prokaryotic [chloroplastMembrane] + 0.459252 prot_G00207 [chloroplast] -> holo-[acyl-carrier-protein] [chloroplast] + [GL0301] TG(18:3(9Z,12Z,15Z)/16:3(7Z,10Z,13Z)/18:0) [plastoglobuli]. phytyl ester synthase (EC 2.3.1.-), encoded by ATZin9_1G50640.
- [FA0706] 18:0-acp [Stearoyl-(acyl-carrier-protein)] [chloroplast] + [GL0201] DG(18:3(9Z,12Z,15Z)/16:3(7Z,10Z,13Z)), prokaryotic [chloroplastMembrane] + 0.461399 prot_G00921 [chloroplast] -> holo-[acyl-carrier-protein] [chloroplast] + [GL0301] TG(18:3(9Z,12Z,15Z)/16:3(7Z,10Z,13Z)/18:0) [plastoglobuli]. phytyl ester synthase (EC 2.3.1.-), encoded by ATZin9_3G35740.
- [FA0706] 18:0-acp [Stearoyl-(acyl-carrier-protein)] [chloroplast] + [GL0201] DG(18:1(9Z)_18:2(9Z,12Z)) [chloroplastMembrane] + 0.459252 prot_G00207 [chloroplast] -> holo-[acyl-carrier-protein] [chloroplast] + [GL0301] TG(18:1(9Z)/18:2(9Z,12Z)/18:0) [plastoglobuli]. phytyl ester synthase (EC 2.3.1.-), encoded by ATZin9_1G50640.
- [FA0706] 18:0-acp [Stearoyl-(acyl-carrier-protein)] [chloroplast] + [GL0201] DG(18:1(9Z)_18:2(9Z,12Z)) [chloroplastMembrane] + 0.461399 prot_G00921 [chloroplast] -> holo-[acyl-carrier-protein] [chloroplast] + [GL0301] TG(18:1(9Z)/18:2(9Z,12Z)/18:0) [plastoglobuli]. phytyl ester synthase (EC 2.3.1.-), encoded by ATZin9_3G35740.
- [FA0706] 18:0-acp [Stearoyl-(acyl-carrier-protein)] [chloroplast] + [GL0201] DG(18:2(9Z,12Z)/18:2(9Z,12Z)) [chloroplastMembrane] + 0.459252 prot_G00207 [chloroplast] -> holo-[acyl-carrier-protein] [chloroplast] + [GL0301] TG(18:2(9Z,12Z)/18:2(9Z,12Z)/18:0) [plastoglobuli]. phytyl ester synthase (EC 2.3.1.-), encoded by ATZin9_1G50640.
- [FA0706] 18:0-acp [Stearoyl-(acyl-carrier-protein)] [chloroplast] + [GL0201] DG(18:2(9Z,12Z)/18:2(9Z,12Z)) [chloroplastMembrane] + 0.461399 prot_G00921 [chloroplast] -> holo-[acyl-carrier-protein] [chloroplast] + [GL0301] TG(18:2(9Z,12Z)/18:2(9Z,12Z)/18:0) [plastoglobuli]. phytyl ester synthase (EC 2.3.1.-), encoded by ATZin9_3G35740.
- [FA0706] 18:0-acp [Stearoyl-(acyl-carrier-protein)] [chloroplast] + [GL0201] DG(18:2(9Z,12Z)_18:3(9Z,12Z,15Z)) [chloroplastMembrane] + 0.459252 prot_G00207 [chloroplast] -> holo-[acyl-carrier-protein] [chloroplast] + [GL0301] TG(18:2(9Z,12Z)/18:3(9Z,12Z,15Z)/18:0) [plastoglobuli]. phytyl ester synthase (EC 2.3.1.-), encoded by ATZin9_1G50640.
- [FA0706] 18:0-acp [Stearoyl-(acyl-carrier-protein)] [chloroplast] + [GL0201] DG(18:2(9Z,12Z)_18:3(9Z,12Z,15Z)) [chloroplastMembrane] + 0.461399 prot_G00921 [chloroplast] -> holo-[acyl-carrier-protein] [chloroplast] + [GL0301] TG(18:2(9Z,12Z)/18:3(9Z,12Z,15Z)/18:0) [plastoglobuli]. phytyl ester synthase (EC 2.3.1.-), encoded by ATZin9_3G35740.
- [FA0706] 18:0-acp [Stearoyl-(acyl-carrier-protein)] [chloroplast] + [GL0201] DG(18:3(9Z,12Z,15Z)/18:3(9Z,12Z,15Z)) [chloroplastMembrane] + 0.459252 prot_G00207 [chloroplast] -> holo-[acyl-carrier-protein] [chloroplast] + [GL0301] TG(18:3(9Z,12Z,15Z)/18:3(9Z,12Z,15Z)/18:0) [plastoglobuli]. phytyl ester synthase (EC 2.3.1.-), encoded by ATZin9_1G50640.
- [FA0706] 18:0-acp [Stearoyl-(acyl-carrier-protein)] [chloroplast] + [GL0201] DG(18:3(9Z,12Z,15Z)/18:3(9Z,12Z,15Z)) [chloroplastMembrane] + 0.461399 prot_G00921 [chloroplast] -> holo-[acyl-carrier-protein] [chloroplast] + [GL0301] TG(18:3(9Z,12Z,15Z)/18:3(9Z,12Z,15Z)/18:0) [plastoglobuli]. phytyl ester synthase (EC 2.3.1.-), encoded by ATZin9_3G35740.
- [FA0706] 18:1(9Z)-acp [Oleoyl-(acyl-carrier-protein)] [chloroplast] + [GL0201] DG(16:0/16:0) [chloroplastMembrane] + 0.459252 prot_G00207 [chloroplast] -> holo-[acyl-carrier-protein] [chloroplast] + [GL0301] TG(16:0_16:0_18:1(9Z)) [plastoglobuli]. phytyl ester synthase (EC 2.3.1.-), encoded by ATZin9_1G50640.
- [FA0706] 18:1(9Z)-acp [Oleoyl-(acyl-carrier-protein)] [chloroplast] + [GL0201] DG(16:0/16:0) [chloroplastMembrane] + 0.461399 prot_G00921 [chloroplast] -> holo-[acyl-carrier-protein] [chloroplast] + [GL0301] TG(16:0_16:0_18:1(9Z)) [plastoglobuli]. phytyl ester synthase (EC 2.3.1.-), encoded by ATZin9_3G35740.
- [FA0706] 18:1(9Z)-acp [Oleoyl-(acyl-carrier-protein)] [chloroplast] + [GL0201] DG(16:1(7Z)_16:0) [chloroplastMembrane] + 0.459252 prot_G00207 [chloroplast] -> holo-[acyl-carrier-protein] [chloroplast] + [GL0301] TG(16:0_16:1(7Z)_18:1(9Z)) [plastoglobuli]. phytyl ester synthase (EC 2.3.1.-), encoded by ATZin9_1G50640.
- [FA0706] 18:1(9Z)-acp [Oleoyl-(acyl-carrier-protein)] [chloroplast] + [GL0201] DG(16:1(7Z)_16:0) [chloroplastMembrane] + 0.461399 prot_G00921 [chloroplast] -> holo-[acyl-carrier-protein] [chloroplast] + [GL0301] TG(16:0_16:1(7Z)_18:1(9Z)) [plastoglobuli]. phytyl ester synthase (EC 2.3.1.-), encoded by ATZin9_3G35740.
- [FA0706] 18:1(9Z)-acp [Oleoyl-(acyl-carrier-protein)] [chloroplast] + [GL0201] DG(16:1(7Z)/16:1(7Z)) [chloroplastMembrane] + 0.459252 prot_G00207 [chloroplast] -> holo-[acyl-carrier-protein] [chloroplast] + [GL0301] TG(16:1(7Z)_16:1(7Z)_18:1(9Z)) [plastoglobuli]. phytyl ester synthase (EC 2.3.1.-), encoded by ATZin9_1G50640.
- [FA0706] 18:1(9Z)-acp [Oleoyl-(acyl-carrier-protein)] [chloroplast] + [GL0201] DG(16:1(7Z)/16:1(7Z)) [chloroplastMembrane] + 0.461399 prot_G00921 [chloroplast] -> holo-[acyl-carrier-protein] [chloroplast] + [GL0301] TG(16:1(7Z)_16:1(7Z)_18:1(9Z)) [plastoglobuli]. phytyl ester synthase (EC 2.3.1.-), encoded by ATZin9_3G35740.
- [FA0706] 18:1(9Z)-acp [Oleoyl-(acyl-carrier-protein)] [chloroplast] + [GL0201] DG(16:1(7Z)_16:2(7Z,10Z)) [chloroplastMembrane] + 0.459252 prot_G00207 [chloroplast] -> holo-[acyl-carrier-protein] [chloroplast] + [GL0301] TG(16:1(7Z)_16:2(7Z,10Z)_18:1(9Z)) [plastoglobuli]. phytyl ester synthase (EC 2.3.1.-), encoded by ATZin9_1G50640.
- [FA0706] 18:1(9Z)-acp [Oleoyl-(acyl-carrier-protein)] [chloroplast] + [GL0201] DG(16:1(7Z)_16:2(7Z,10Z)) [chloroplastMembrane] + 0.461399 prot_G00921 [chloroplast] -> holo-[acyl-carrier-protein] [chloroplast] + [GL0301] TG(16:1(7Z)_16:2(7Z,10Z)_18:1(9Z)) [plastoglobuli]. phytyl ester synthase (EC 2.3.1.-), encoded by ATZin9_3G35740.
- [FA0706] 16:0-acp [Hexadecanoyl-[acyl-carrier-protein]] [chloroplast] + [GL0201] DG(16:0/18:3(9Z,12Z,15Z)), eukaryotic [chloroplastMembrane] + 0.459252 prot_G00207 [chloroplast] -> holo-[acyl-carrier-protein] [chloroplast] + [GL0301] TG(16:0_16:0_18:3(9Z,12Z,15Z)) [plastoglobuli]. phytyl ester synthase (EC 2.3.1.-), encoded by ATZin9_1G50640.
- [FA0706] 16:0-acp [Hexadecanoyl-[acyl-carrier-protein]] [chloroplast] + [GL0201] DG(16:0/18:3(9Z,12Z,15Z)), eukaryotic [chloroplastMembrane] + 0.461399 prot_G00921 [chloroplast] -> holo-[acyl-carrier-protein] [chloroplast] + [GL0301] TG(16:0_16:0_18:3(9Z,12Z,15Z)) [plastoglobuli]. phytyl ester synthase (EC 2.3.1.-), encoded by ATZin9_3G35740.